KBase model GCF_000011805.1: Fatty Acid Degradation
Organism: Aliivibrio fischeri ES114
4 reactions and 4 genes.
The model file names no subsystems; reactions are grouped by the subsystem or pathway that their identifiers have in BiGG, VMH, KEGG or MetaCyc, so a group may be only a fragment of its pathway.

1. (S)-3-Hydroxybutanoyl-CoA:NAD+ oxidoreductase (rxn01451_c0), EC 1.1.1.211, 1.1.1.35
   NAD + (S)-3-Hydroxybutyryl-CoA <-> NADH + H+ + Acetoacetyl-CoA  (cytosol)
   Genes: fadB [VF_0025] and fadJ [VF_1810]

2. Acetyl-CoA:acetyl-CoA C-acetyltransferase (rxn00178_c0), EC 2.3.1.9
   2 Acetyl-CoA <-> CoA + Acetoacetyl-CoA  (cytosol)
   Genes: (fadI [VF_1811] and fadA [VF_0024]) or (fadI [VF_1811] and fadA [VF_0024])

3. (S)-3-Hydroxybutanoyl-CoA 3-epimerase (rxn02345_c0), EC 5.1.2.3
   (S)-3-Hydroxybutyryl-CoA <-> (R)-3-Hydroxybutanoyl-CoA  (cytosol)
   Genes: fadB [VF_0025] and fadJ [VF_1810]

4. (S)-3-Hydroxybutanoyl-CoA hydro-lyase (rxn02167_c0), EC 4.2.1.-, 4.2.1.17, 4.2.1.55
   (S)-3-Hydroxybutyryl-CoA <-> H2O + Crotonyl-CoA  (cytosol)
   Genes: fadB [VF_0025] and fadJ [VF_1810]